Alanine and aspartate metabolism in Sphingomonas paucimobilis HER1398
Subsystem of AGORA 1.03 Sphingomonas paucimobilis HER1398, a genome-scale metabolic model of Sphingomonas paucimobilis HER1398. It holds 11 reactions and 20 genes.

- L-alanine + Water + Nicotinamide adenine dinucleotide ⇌ proton + Nicotinamide adenine dinucleotide - reduced + Ammonium + pyruvate in the cytosol. Alanine dehydrogenase (EC 1.4.1.1), encoded by g.210585.CDS.3897.
- L-alanine ⇌ D-alanine in the cytosol. Alanine Racemase (EC 5.1.1.1), encoded by g.210585.CDS.1009.
- 2 D-alanine + ATP → ADP + D-Alanyl-D-alanine + proton + hydrogenphosphate in the cytosol. D-alanine--D-alanine ligase (EC 6.3.2.4), encoded by unknown gene.
- N-acetyl-L-aspartate(2-) + Water → acetate + L-aspartate(1-) in the cytosol. N-Acetyl-L-Aspartate Amidohydrolase (EC 3.5.1.14, 3.5.1.15), encoded by g.210585.CDS.3854 or g.210585.CDS.1789 or g.210585.CDS.3751.
- L-aspartate(1-) + ATP + L-citrulline ⇌ AMP + N(omega)-(L-Arginino)succinate + proton + Diphosphate in the cytosol. argininosuccinate synthase, reversible, encoded by g.210585.CDS.1887.
- N(omega)-(L-Arginino)succinate ⇌ L-argininium(1+) + Fumarate in the cytosol. Argininosuccinate Lyase (EC 4.3.2.1), encoded by g.210585.CDS.467.
- L-aspartate(1-) + ATP + L-glutamine + Water → AMP + L-asparagine + L-glutamate(1-) + proton + Diphosphate in the cytosol. Asparagine Synthase (Glutamine-Hydrolysing) (EC 6.3.5.4), encoded by g.210585.CDS.2434 or g.210585.CDS.2539 or g.210585.CDS.4389.
- L-asparagine + Water → L-aspartate(1-) + Ammonium in the cytosol. L-Asparagine Amidohydrolase / Cyanoamino Acid Metabolism / Nitrogen Metabolism Ec:3.5.1.1 Ec:3.5.1.38, encoded by g.210585.CDS.1570 or g.210585.CDS.785.
- L-aspartate(1-) + ATP + Ammonium → AMP + L-asparagine + proton + Diphosphate in the cytosol. asparagine synthetase (EC 6.3.1.1, 6.3.5.4), encoded by g.210585.CDS.1368.
- L-aspartate(1-) → Fumarate + Ammonium in the cytosol. L-aspartase (EC 4.3.1.1), encoded by g.210585.CDS.3386.
- 2-Oxoglutarate + L-aspartate(1-) ⇌ L-glutamate(1-) + Oxaloacetate in the cytosol. Aspartate Transaminase (EC 2.6.1.1), encoded by g.210585.CDS.2188 or g.210585.CDS.3203 or g.210585.CDS.2033 or g.210585.CDS.2111 or g.210585.CDS.2675 or g.210585.CDS.2973.

Genes: g.210585.CDS.3897, g.210585.CDS.1009, g.210585.CDS.467, g.210585.CDS.1887, g.210585.CDS.2434, g.210585.CDS.2539, g.210585.CDS.4389, g.210585.CDS.1368, g.210585.CDS.3386, g.210585.CDS.2188, g.210585.CDS.3203, g.210585.CDS.2033, g.210585.CDS.2111, g.210585.CDS.2675, g.210585.CDS.2973, g.210585.CDS.3854, g.210585.CDS.1789, g.210585.CDS.3751, g.210585.CDS.1570, g.210585.CDS.785